phaeogem Ectocarpus sp2 MALE: seleno-amino acid biosynthesis (plants)
Organism: Ectocarpus
4 reactions and 14 genes.

reaction | equation | compartment | EC | gene rule | PMID
Selenocystathionine L-homocysteine-lyase (deaminating) | L-selenocystathionine + H2O -> seleno-L-homocysteine + pyruvate + ammonium | cytosol | - | (Ecto_sp2_M_contig69_13887_1) or (Ecto_sp2_M_contig653_13448_1) or (Ecto_sp2_M_contig3771_9531_1) or (Ecto_sp2_M_contig1521_3463_1) | -
RXN-12730 | seleno-L-homocysteine + 5-methyltetrahydropteroyl tri-L-glutamate -> L-selenomethionine + tetrahydropteroyl tri-L-glutamate | cytosol | - | (Ecto_sp2_M_contig567_12330_1 and Ecto_sp2_M_contig567_12331_1) or (Ecto_sp2_M_contig567_12330_1) or (Ecto_sp2_M_contig567_12331_1) | -
serine O-acetyltransferase | L-serine + acetyl-CoA -> O-acetyl-L-serine + coenzyme A | cytosol | - | (Ecto_sp2_M_contig2292_6402_1) or (Ecto_sp2_M_contig2377_6625_1) or (Ecto_sp2_M_contig6556_13487_1) or (Ecto_sp2_M_contig2292_6401_1) | -
O3-Acetyl-L-serine acetate-lyase (adding hydrogen sulfide) | O-acetyl-L-serine + hydrogen selenide -> L-selenocysteine + acetate + H+ | cytosol | - | (Ecto_sp2_M_contig4251_10306_1) or (Ecto_sp2_M_contig1043_349_1) or (Ecto_sp2_M_contig3504_9057_1) or (Ecto_sp2_M_contig7021_14020_1) | -

Genes: Ecto_sp2_M_contig4251_10306_1, Ecto_sp2_M_contig1043_349_1, Ecto_sp2_M_contig3504_9057_1, Ecto_sp2_M_contig7021_14020_1, Ecto_sp2_M_contig69_13887_1, Ecto_sp2_M_contig653_13448_1, Ecto_sp2_M_contig3771_9531_1, Ecto_sp2_M_contig1521_3463_1, Ecto_sp2_M_contig567_12330_1, Ecto_sp2_M_contig567_12331_1, Ecto_sp2_M_contig2292_6402_1, Ecto_sp2_M_contig2377_6625_1, Ecto_sp2_M_contig6556_13487_1, Ecto_sp2_M_contig2292_6401_1